ModelinRefCondition_dhap (SystemsBioinformatics/cbmpy): Reactions with no subsystem
Organism: an organism or community that the file does not name
47 reactions.

1. BiomassLipid
   0.13211 Digalactosyl-diacylglycerol(n-C16) + 0.009757 Digalactosyl-diacylglycerol(n-C16_1) + 0.00226 Digalactosyl-diacylglycerol(n-C18_0) + 0.002953 Digalactosyl-diacylglycerol(n-C18_1) + 0.002953 Digalactosyl-diacylglycerol(n-C18_1) + 0.033727 Digalactosyl-diacylglycerol(n-C18_2) + 0.073361 Digalactosyl-diacylglycerol(n-C18_3) + 0.000963 Digalactosyl-diacylglycerol(n-C18_3) + 0.00398 Digalactosyl-diacylglycerol(n-C18_4) + 0.192938 1,2-Diacyl-3-beta-D-galactosyl-sn-glycerol (n-C16) + 0.01123 1,2-Diacyl-3-beta-D-galactosyl-sn-glycerol (n-C16_1) + 0.000497 1,2-Diacyl-3-beta-D-galactosyl-sn-glycerol (n-C18_0) + 0.004602 1,2-Diacyl-3-beta-D-galactosyl-sn-glycerol (n-C18_1) + 0.004602 1,2-Diacyl-3-beta-D-galactosyl-sn-glycerol (n-C18_1) + 0.061434 1,2-Diacyl-3-beta-D-galactosyl-sn-glycerol (n-C18_2) + 0.091587 1,2-Diacyl-3-beta-D-galactosyl-sn-glycerol (n-C18_3) + 0.00046 1,2-Diacyl-3-beta-D-galactosyl-sn-glycerol (n-C18_3) + 0.002761 1,2-Diacyl-3-beta-D-galactosyl-sn-glycerol (n-C18_4) + 0.05087 Phosphatidylglycerol (dihexadecanoyl, n-C16_0) + 0.000867 Phosphatidylglycerol (dihexadec-9-enoyl, n-C16_1) + 0.001744 Phosphatidylglycerol (dioctadecanoyl, n-C18_0) + 0.003246 Phosphatidylglycerol (dioctadec-9-enoyl, n-C18_1) + 0.003246 Phosphatidylglycerol (dioctadec-enoyl, n-C18_1) + 0.032967 Phosphatidylglycerol (dioctadec-9-12-dienoyl, n-C18_2) + 6e-06 Phosphatidylglycerol (dioctadec-6-9-12-trienoyl, n-C18_3) + 0.008236 Phosphatidylglycerol (dioctadec-9-12-15-trienoyl, n-C18_3) + 6e-06 Phosphatidylglycerol (dioctadec-6-9-12-15-tetraenoyl, n-C18_4) + 0.151958 Sulfoquinovosyldiacylglycerol (n-C16_0) + 0.017555 Sulfoquinovosyldiacylglycerol (n-C16_1) + 0.003336 Sulfoquinovosyldiacylglycerol (n-C18_0) + 0.01952 Sulfoquinovosyldiacylglycerol (n-C18_1) + 0.01952 Sulfoquinovosyldiacylglycerol (n-C18_1) + 0.051887 Sulfoquinovosyldiacylglycerol (n-C18_2) + 0.001606 Sulfoquinovosyldiacylglycerol (n-C18_3) + 0.002224 Sulfoquinovosyldiacylglycerol (n-C18_3) + 6e-06 Sulfoquinovosyldiacylglycerol (n-C18_4) => Biomass Lipid  (cytosol)

2. BiomassMixo
   4.60008 Biomass Protein [cytosol] + 0.100827 Biomass DNA [cytosol] + 0.530238 Biomass RNA [cytosol] + 0.025228 Biomass Peptidoglycan [periplasm] + 0.025228 Biomass LPS [cytosol] + 0.157195 Biomass Lipid [cytosol] + 0.0684302 Biomass Soluble Pool [cytosol] + 0.232742 Biomass Ion [cytosol] + 0.0109472 Biomass Pigment [cytosol] + 16.8801 ATP [cytosol] + 12.28 H2O [cytosol] => 16.8801 ADP [cytosol] + 16.8801 H+ [cytosol] + 16.8725 Phosphate [cytosol]

3. BiomassHetero
   4.60008 Biomass Protein [cytosol] + 0.100827 Biomass DNA [cytosol] + 0.530238 Biomass RNA [cytosol] + 0.025228 Biomass Peptidoglycan [periplasm] + 0.025228 Biomass LPS [cytosol] + 0.157195 Biomass Lipid [cytosol] + 0.0684302 Biomass Soluble Pool [cytosol] + 0.232742 Biomass Ion [cytosol] + 0.0109472 Biomass Pigment [cytosol] + 17.7001 ATP [cytosol] + 13.1 H2O [cytosol] => 17.7001 ADP [cytosol] + 17.7001 H+ [cytosol] + 17.6925 Phosphate [cytosol]

4. BiomassAuto
   4.60008 Biomass Protein [cytosol] + 0.100827 Biomass DNA [cytosol] + 0.530238 Biomass RNA [cytosol] + 0.025228 Biomass Peptidoglycan [periplasm] + 0.025228 Biomass LPS [cytosol] + 0.157195 Biomass Lipid [cytosol] + 0.0684302 Biomass Soluble Pool [cytosol] + 0.232742 Biomass Ion [cytosol] + 0.0109472 Biomass Pigment [cytosol] + 0.21031 Biomass Glycogen [cytosol] + 31.8401 ATP [cytosol] + 27.24 H2O [cytosol] => 31.8401 ADP [cytosol] + 31.8401 H+ [cytosol] + 31.8325 Phosphate [cytosol]

5. BiomassGlycogen
   Glycogen => Biomass Glycogen  (cytosol)

6. DNA (cytosine-5-)-methyltransferase (DNAMT_syn)
   S-Adenosyl-L-methionine + DNA => H+ + S-Adenosyl-L-homocysteine + DNA 5-methylcytosine  (cytosol)

7. hydroxypyruvate reductase (NADH) (HPYRR2_syn)
   H+ + Nicotinamide adenine dinucleotide - reduced + Hydroxypyruvate => Nicotinamide adenine dinucleotide + (R)-Glycerate  (cytosol)

8. aldehyde dehydrogenase (acetaldehyde, NAD) (ALDD2xr)
   Nicotinamide adenine dinucleotide + H2O + Acetaldehyde <=> 2 H+ + Nicotinamide adenine dinucleotide - reduced + Acetate  (cytosol)

9. ornithine transacetylase reversible (ORNTACr)
   L-Glutamate + N2-Acetyl-L-ornithine <=> N-Acetyl-L-glutamate + Ornithine  (cytosol)

10. MNXR6118
   dTDPglucose <=> dTDPgalactose  (cytosol)

11. MNXR33817
   CTP + D-Glucose 1-phosphate + H+ => CDPglucose + Diphosphate  (cytosol)

12. acetohydroxy acid isomeroreductase (KARA1i)
   H+ + Nicotinamide adenine dinucleotide phosphate - reduced + (S)-2-Acetolactate => Nicotinamide adenine dinucleotide phosphate + (R)-2,3-Dihydroxy-3-methylbutanoate  (cytosol)

13. acetyl-CoA carboxylase, reversible reaction (ACCOACr)
   ATP + Acetyl-CoA + Bicarbonate <=> ADP + H+ + Malonyl-CoA + Phosphate  (cytosol)

14. BiomassSolubleP
   0.309673 Chlorophyll a + 0.0032588 5-Methyltetrahydrofolate + 0.000782257 Undecaprenyl diphosphate + 0.0985574 Spermidine + 0.0240303 Phylloquinone + 0.00143602 Succinyl-CoA + 0.00326318 5,10-Methylenetetrahydrofolate + 0.0032588 Reduced glutathione + 0.0032588 Heme O + 0.0032588 Heme A + 0.00326362 Protoheme + 0.00326318 Flavin adenine dinucleotide oxidized + 0.0032588 S-Adenosyl-L-methionine + 0.000652738 Nicotinamide adenine dinucleotide - reduced + 0.0261098 Nicotinamide adenine dinucleotide + 0.0048955 Nicotinamide adenine dinucleotide phosphate - reduced + 0.00163188 Nicotinamide adenine dinucleotide phosphate + 0.00407715 Acetyl-CoA + 0.000456918 Malonyl-CoA + 0.00244775 Coenzyme A + 0.00326362 Riboflavin + 0.0032588 Adenosylcobalamin + 0.486189 Putrescine + 0.0032588 10-Formyltetrahydrofolate + 0.00326362 5,6,7,8-Tetrahydrofolate + 0.0032588 chorismate => Biomass Soluble Pool  (cytosol)

15. B-ketotiolase (BKTIO_syn)
   2 Acetyl-CoA => Acetoacetyl-CoA + Coenzyme A  (cytosol)

16. thiamine-phosphate kinase (TMPKr)
   ATP + Thiamin monophosphate <=> ADP + Thiamine diphosphate  (cytosol)

17. MNXR7081
   5-Guanidino-2-oxopentanoate => 4-Guanidinobutanal + CO2  (cytosol)

18. 1-(5-phosphoribosyl)-5-[(5-phosphoribosylamino)methylideneamino)imidazole-4-carboxamide isomerase (irreversible) (PRMICIi)
   1-(5-Phosphoribosyl)-5-[(5-phosphoribosylamino)methylideneamino]imidazole-4-carboxamide => 5-[(5-phospho-1-deoxyribulos-1-ylamino)methylideneamino]-1-(5-phosphoribosyl)imidazole-4-carboxamide  (cytosol)

19. ferredoxin_thioredoxin reductase (FTR), EC 1.8.7.2
   2 H+ + 2 Reduced ferredoxin + Oxidized thioredoxin => 2 Oxidized ferredoxin + Reduced thioredoxin  (cytosol)

20. 23BDD
   R-Acetoin + Nicotinamide adenine dinucleotide phosphate - reduced + H+ <=> Nicotinamide adenine dinucleotide phosphate + butane-2,3-diol  (cytosol)

21. ketol-acid reductoisomerase (2-Aceto-2-hydroxybutanoate) (KARA2i)
   H+ + Nicotinamide adenine dinucleotide phosphate - reduced + (S)-2-Aceto-2-hydroxybutanoate => Nicotinamide adenine dinucleotide phosphate + (R)-2,3-Dihydroxy-3-methylpentanoate  (cytosol)

22. MNXR15637
   5,10-Methenyltetrahydrofolate + N1-(5-Phospho-D-ribosyl)glycinamide + H2O => 2 H+ + 5,6,7,8-Tetrahydrofolate + N2-Formyl-N1-(5-phospho-D-ribosyl)glycinamide  (cytosol)

23. MNXR33992
   H2O + L-Glutamate + H+ + 2,3,4,5-Tetrahydrodipicolinate => LL-2,6-Diaminoheptanedioate + 2-Oxoglutarate  (cytosol)

24. ACONT1
   Citrate <=> H2O + cis-Aconitate  (cytosol)

25. ACONT2
   cis-Aconitate + H2O <=> Isocitrate  (cytosol)

26. shikimate dehydrogenase (SHK3D)
   H+ + Nicotinamide adenine dinucleotide phosphate - reduced + 3-Dehydroshikimate => Nicotinamide adenine dinucleotide phosphate + Shikimate  (cytosol)

27. Glycolate oxidase (nadh) (GLYCTO_syn)
   Nicotinamide adenine dinucleotide + Glycolate => H+ + Nicotinamide adenine dinucleotide - reduced + Glyoxylate  (cytosol)

28. serine-glyoxilate aminotransferase(2) (SPT_syn2)
   L-Alanine + Glyoxylate <=> Pyruvate + Glycine  (cytosol)

29. BiomassProtein
   0.0849442 L-Alanine + 0.050423 L-Arginine + 0.0405602 L-Asparagine + 0.050323 L-Aspartate + 0.00996374 L-Cysteine + 0.0556556 L-Glutamine + 0.0605881 L-Glutamate + 0.0738726 Glycine + 0.018619 L-Histidine + 0.0628011 L-Isoleucine + 0.114131 L-Leucine + 0.0418688 L-Lysine + 0.0196255 L-Methionine + 0.040158 L-Phenylalanine + 0.0513274 L-Proline + 0.0580707 L-Serine + 0.0549512 L-Threonine + 0.0154991 L-Tryptophan + 0.0291865 L-Tyrosine + 0.0674315 L-Valine + 4.32 ATP + 4.32 H2O => 4.32 ADP + 4.32 Phosphate + 4.32 H+ + Biomass Protein  (cytosol)

30. L-alanine dehydrogenase (ALAD_syn)
   H+ + Nicotinamide adenine dinucleotide - reduced + Pyruvate + Ammonium => Nicotinamide adenine dinucleotide + H2O + L-Alanine  (cytosol)

31. Acetyl-CoA ACP transacylase (ACOATA_syn)
   acyl carrier protein + Acetyl-CoA <=> Coenzyme A + Acetyl-ACP  (cytosol)

32. Glucose-6-phosphate isomerase (2) (PGI2)
   D-Glucose 6-phosphate <=> D-Fructose 6-phosphate  (cytosol)

33. protochlorophyllide oxidoreductase (POR)
   H+ + Nicotinamide adenine dinucleotide phosphate - reduced + Protochlorophyllide => Nicotinamide adenine dinucleotide phosphate + Chlorophyllide a  (cytosol)

34. BiomassIon
   0.726986 potassium + 0.0488094 Ammonium + 0.0325395 magnesium + 0.0193863 Calcium + 0.0292857 Fe2+ + 0.0292857 Fe3+ + 0.0129242 Cu2+ + 0.0130144 Mn2+ + 0.0130157 Molybdate + 0.0130157 Co2+ + 0.0129242 Zinc + 0.0162712 Sulfate + 0.0162712 Phosphate + 0.0162712 Sodium => Biomass Ion  (cytosol)

35. dihydoorotic acid dehydrogenase (DHORD)
   O2 + (S)-Dihydroorotate <=> Hydrogen peroxide + Orotate  (cytosol)

36. threonine-phosphate synthase (THRPS)
   ATP + L-Threonine => ADP + H+ + L-Threonine O-3-phosphate  (cytosol)

37. 3-phosphoshikimate 1-carboxyvinyltransferase, irreversible (PSCVTi)
   Phosphoenolpyruvate + Shikimate 5-phosphate => Phosphate + 5-O-(1-Carboxyvinyl)-3-phosphoshikimate  (cytosol)

38. BiomassDNA
   0.260952 dATP + 0.23825 dCTP + 0.238944 dGTP + 0.261854 dTTP + 3.36 ATP + 3.36 H2O => 3.36 ADP + 3.36 Phosphate + 3.36 H+ + Diphosphate + Biomass DNA  (cytosol)

39. L-Arginine deiminase (ARGD)
   H2O + L-Arginine => Ammonium + L-Citrulline  (cytosol)

40. BiomassRNA
   2.66686 ATP + 0.259035 UTP + 0.234046 CTP + 0.250058 GTP + 2.41 H2O => 2.41 ADP + 2.41 Phosphate + 2.41 H+ + Diphosphate + Biomass RNA  (cytosol)

41. O-Acetyl-L-homoserine acetate-lyase (adding methanethiol) (METACH)
   Hydrogen sulfide + O Acetyl L homoserine => H+ + Acetate + L-Homocysteine  (cytosol)

42. BiomassLPS
   Lipid A Disaccharide => Biomass LPS  (cytosol)

43. 3-hydroxyisobutyrate dehydrogenase (HIBD_syn)
   Nicotinamide adenine dinucleotide + 3-Hydroxy-2-methylpropanoate => H+ + Nicotinamide adenine dinucleotide - reduced + (S)-Methylmalonate semialdehyde  (cytosol)

44. BiomassPigment
   0.147453 gamma-Carotene + 0.31261 beta-Carotene + 0.265419 Zeaxanthin + 0.230031 Echinenone + 0.00132253 gamma-Tocopherol + 0.0240463 alpha-Tocopherol + 0.0204399 delta-Tocopherol + 0.00132253 beta-Tocopherol => Biomass Pigment  (cytosol)

45. deoxyadenylate kinase (ADK_syn)
   ATP + dAMP <=> ADP + dADP  (cytosol)

46. glyceraldehyde-3-phosphate dehydrogenase (GAPDi)
   Nicotinamide adenine dinucleotide + Phosphate + Glyceraldehyde 3-phosphate => H+ + Nicotinamide adenine dinucleotide - reduced + 3-Phospho-D-glyceroyl phosphate  (cytosol)

47. dethiobiotin synthase (DBTSr)
   ATP + CO2 + 7,8-Diaminononanoate <=> ADP + 3 H+ + Phosphate + Dethiobiotin  (cytosol)